Aminoacyl-tRNA biosynthesis in Campylobacter gracilis
Subsystem of 824.5 (emmamglass/Bacterial_Pathogens_GENRE_Database), a genome-scale metabolic model of Campylobacter gracilis. It holds 21 reactions and 30 genes.
The model file names no subsystems; reactions are grouped by the subsystem or pathway that their identifiers have in BiGG, VMH, KEGG or MetaCyc, so a group may be only a fragment of its pathway.
Identifiers like cgra:CGRAC_0671 are KEGG genes, often of other species, which seem to stand in for this genome's matching genes.

1. Isoleucyl-tRNA synthetase, EC 6.1.1.5
   tRNA(Ile) + ATP + L-Isoleucine <-> AMP + L-Isoleucyl-tRNA(Ile) + PPi + H+  (cytosol)
   Genes: cgra:CGRAC_0671

2. L-Phenylalanine:tRNA(Ala) ligase (AMP-forming), EC 6.1.1.20
   tRNA(Phe) + ATP + L-Phenylalanine <-> L-Phenylalanyl-tRNA(Phe) + PPi + AMP + H+  (cytosol)
   Genes: cgra:CGRAC_1702 or cgra:CGRAC_1701

3. L-Serine:tRNA(Ser) ligase (AMP-forming), EC 6.1.1.11
   tRNA(Ser) + ATP + L-Serine <-> L-Seryl-tRNA(Ser) + PPi + AMP + 2 H+  (cytosol)
   Genes: cgra:CGRAC_1762

4. Aspartyl-tRNA synthetase, EC 6.1.1.12, 6.1.1.23
   tRNA(Asp) + ATP + L-Aspartate <-> L-Aspartyl-tRNA(Asp) + PPi + AMP + H+  (cytosol)
   Genes: puv:PUV_24770 or cgra:CGRAC_0994

5. L-Aspartate:tRNAAsp ligase (AMP-forming), EC 6.1.1.23
   tRNA(Asn) + ATP + L-Aspartate <-> Asp-tRNA(Asn) + PPi + AMP  (cytosol)
   Genes: puv:PUV_24770

6. Asp-tRNA(Asn):L-glutamine amido-ligase (ADP-forming), EC 6.3.5.6
   Asn-tRNA(Asn) + ADP + Phosphate + L-Glutamate + 2 H+ <-> Asp-tRNA(Asn) + H2O + ATP + L-Glutamine  (cytosol)
   Genes: cgra:CGRAC_1858 or cgra:CGRAC_1346 or cgra:CGRAC_0670

7. Glu-Trna(Gln):L-Glutamine Amido-Ligase(Adp-Forming), EC 6.3.5.7
   Glu-tRNA(Gln) + H2O + ATP + L-Glutamine <-> Gln-tRNA(Gln) + ADP + Phosphate + L-Glutamate + H+  (cytosol)
   Genes: cgra:CGRAC_1858 or cgra:CGRAC_1346 or cgra:CGRAC_0670

8. Glutamate-Trna Ligase (Glutamyl-Trna Synthetase) (Glurs), Putative, EC 6.1.1.24
   tRNA(Gln) + ATP + L-Glutamate <-> PPi + AMP + Glu-tRNA(Gln)  (cytosol)
   Genes: cgra:CGRAC_0765

9. L-Valine:tRNAVal ligase (AMP-forming), EC 6.1.1.9
   tRNA(Val) + ATP + L-Valine <-> L-Valyl-tRNA(Val) + PPi + AMP + H+  (cytosol)
   Genes: cgra:CGRAC_1063

10. L-Tryptophan -tRNA(Trp) ligase (AMP-forming), EC 6.1.1.2
   L-Tryptophan + tRNA(Trp) + ATP <-> L-Tryptophanyl-tRNA(Trp) + PPi + AMP + H+  (cytosol)
   Genes: cgra:CGRAC_1809

11. Glycine:tRNA(Gly) ligase (AMP-forming), EC 6.1.1.14
   ATP + Glycine + tRNA(Gly) <-> PPi + AMP + H+ + Glycyl-tRNA(Gly)  (cytosol)
   Genes: cgra:CGRAC_1331 or cgra:CGRAC_1722

12. L-Lysine:tRNALys ligase (AMP-forming), EC 6.1.1.6
   tRNA(Lys) + ATP + L-Lysine <-> L-Lysyl-tRNA + PPi + AMP  (cytosol)
   Genes: cgra:CGRAC_1854

13. L-Tyrosine:tRNA(Tyr) ligase (AMP-forming), EC 6.1.1.1
   tRNA(Tyr) + ATP + L-Tyrosine <-> L-Tyrosyl-tRNA(Tyr) + PPi + AMP + H+  (cytosol)
   Genes: cgra:CGRAC_0709 or mbc:MYB_02065

14. L-Proline:tRNA(Pro) ligase (AMP-forming), EC 6.1.1.15
   tRNA(Pro) + ATP + L-Proline <-> L-Prolyl-tRNA(Pro) + PPi + AMP + 2 H+  (cytosol)
   Genes: arh:AHiyo8_14170 or cgra:CGRAC_1084 or erh:ERH_0670

15. L-Methionine:tRNAMet ligase (AMP-forming), EC 6.1.1.10
   L-Methionine + tRNA(Met) + ATP <-> PPi + AMP + H+ + L-Methionyl-tRNA  (cytosol)
   Genes: cgra:CGRAC_1026 or btm:MC28_G192

16. Alanine---Trna Ligase, EC 6.1.1.7
   L-Alanine + tRNA(Ala) + ATP <-> L-Alanyl-tRNA + PPi + AMP + H+  (cytosol)
   Genes: cgra:CGRAC_0965

17. Histidyl-tRNA synthetase, EC 6.1.1.21
   tRNA(His) + ATP + L-Histidine <-> L-Histidyl-tRNA(His) + PPi + AMP + H+  (cytosol)
   Genes: cha:CHAB381_1369 or cgra:CGRAC_1209

18. L-Threonine:tRNA(Thr) ligase (AMP-forming), EC 6.1.1.3
   tRNA(Thr) + ATP + L-Threonine <-> L-Threonyl-tRNA(Thr) + PPi + AMP + 2 H+  (cytosol)
   Genes: cgra:CGRAC_1927

19. L-Cysteine:tRNA(Cys) ligase (AMP-forming), EC 6.1.1.16
   tRNA(Cys) + ATP + L-Cysteine <-> L-Cysteinyl-tRNA(Cys) + PPi + AMP + H+  (cytosol)
   Genes: cgra:CGRAC_1197 or cure:CUREO_0891

20. L-Leucine:tRNA(Leu) ligase (AMP-forming), EC 6.1.1.4
   tRNA(Leu) + ATP + L-Leucine <-> L-Leucyl-tRNA + PPi + AMP + H+  (cytosol)
   Genes: cgra:CGRAC_0718

21. Arginyl-tRNA synthetase, EC 6.1.1.19
   tRNA(Arg) + ATP + L-Arginine <-> L-Arginyl-tRNA + PPi + AMP + H+  (cytosol)
   Genes: cgra:CGRAC_0845